# Carotenoid biosynthesis - Mycobacterium avium subsp. paratuberculosis E93
KEGG pathway mavu00906
Organism: Mycobacterium avium subsp. paratuberculosis E93 (Prokaryotes > Bacteria > Actinomycetota > Mycobacterium)
Genes are placed on KEGG's reference pathway by orthology. The organism may not use every step.
Class: Metabolism > Metabolism of terpenoids and polyketides

Lycopene biosynthesis, geranylgeranyl-PP => lycopene (module M00097, complete in this genome):
1) Geranylgeranyl diphosphate => Prephytoene diphosphate. 2 Geranylgeranyl diphosphate <=> Diphosphate + Prephytoene diphosphate (R02065, EC 2.5.1.32). Catalysed by 15-cis-phytoene synthase: RE97_03560.
2) Prephytoene diphosphate => 15-cis-Phytoene. Prephytoene diphosphate <=> Diphosphate + 15-cis-Phytoene (R04218, EC 2.5.1.32). Catalysed by 15-cis-phytoene synthase: RE97_03560.
3) 15-cis-Phytoene => 15,9'-dicis-Phytofluene. Reaction R09653. No gene is listed for this step.
4) 15,9'-dicis-Phytofluene => 9,15,9'-tricis-zeta-Carotene. Reaction R09654. No gene is listed for this step.
5) 9,15,9'-tricis-zeta-Carotene => 9,9'-dicis-zeta-Carotene. Reaction R09655. No gene is listed for this step.
6) 9,9'-dicis-zeta-Carotene => 7,9,9'-tricis-Neurosporene. Reaction R09656. No gene is listed for this step.
7) 7,9,9'-tricis-Neurosporene => 7,9,7',9'-tetracis-Lycopene. Reaction R09658. No gene is listed for this step.
8) 7,9,7',9'-tetracis-Lycopene => Lycopene. Reaction R07512. No gene is listed for this step.
9) From the product of step 2: 15-cis-Phytoene => all-trans-Phytofluene. 15-cis-Phytoene + Acceptor <=> all-trans-Phytofluene + Reduced acceptor (R09692, EC 1.3.99.28, 1.3.99.29, 1.3.99.31). Catalysed by phytoene desaturase: RE97_03565.
10) all-trans-Phytofluene => all-trans-zeta-Carotene. all-trans-Phytofluene + Acceptor <=> all-trans-zeta-Carotene + Reduced acceptor (R04787, EC 1.3.99.28, 1.3.99.29, 1.3.99.31). Catalysed by phytoene desaturase: RE97_03565.
11) all-trans-zeta-Carotene => all-trans-Neurosporene. all-trans-zeta-Carotene + Reduced acceptor + Oxygen <=> all-trans-Neurosporene + 2 H2O + Acceptor (R04798, EC 1.3.99.26, 1.3.99.28, 1.3.99.31). Catalysed by phytoene desaturase: RE97_03565.
12) all-trans-Neurosporene => Lycopene. all-trans-Neurosporene + Reduced acceptor + Oxygen <=> Lycopene + Acceptor + 2 H2O (R04800, EC 1.3.99.26, 1.3.99.31). Catalysed by phytoene desaturase: RE97_03565.

Further reactions:
- Prephytoene diphosphate => 15-cis-Phytoene. Prephytoene diphosphate <=> all-trans-Phytoene + Diphosphate (R07270, EC 2.5.1.32). Catalysed by 15-cis-phytoene synthase: RE97_03560.
- gamma-Carotene => Chlorobactene. gamma-Carotene + 2 Acceptor <=> Chlorobactene + 2 Reduced acceptor (R07541, EC 1.3.99.39). Catalysed by carotenoid phi-ring synthase / carotenoid chi-ring synthase: RE97_03540.
- beta-Carotene => beta-Isorenieratene. beta-Carotene + 2 Acceptor <=> beta-Isorenieratene + 2 Reduced acceptor (R07857, EC 1.3.99.39). Catalysed by carotenoid phi-ring synthase / carotenoid chi-ring synthase: RE97_03540.
- beta-Isorenieratene => Isorenieratene. beta-Isorenieratene + 2 Acceptor <=> Isorenieratene + 2 Reduced acceptor (R07858, EC 1.3.99.39). Catalysed by carotenoid phi-ring synthase / carotenoid chi-ring synthase: RE97_03540.

Modules complete in this genome:
- Lycopene biosynthesis, geranylgeranyl-PP => lycopene (M00097)
